SRR9206171.asm1 (Gibbons-Lab/2021_microbiome_course_data): Alginate biosynthesis
Organism: an organism or community that the file does not name
4 reactions and 2 genes.
The model file names no subsystems; reactions are grouped by the subsystem or pathway that their identifiers have in BiGG, VMH, KEGG or MetaCyc, so a group may be only a fragment of its pathway.

- GDP-D-mannose + H2O + 2 NAD+ → GDP D mannuronate + 3 H+ + 2 NADH in the cytosol. GDP mannose 6 dehydrogenase, encoded by k141_58_50.
- 5 GDP D mannuronate [cytosol] + H2O [cytosol] → 5 GDP [cytosol] + 5 H+ [periplasm] + Prealginate KT2440 beta 1 4 linked copolymers of beta D mannuronic acid 5 units [periplasm]. Prealginate biosynthesis from KT2440, no gene assigned.
- 5 Acetyl-CoA [cytosol] + Prealginate KT2440 beta 1 4 linked copolymers of beta D mannuronic acid 5 units [periplasm] → Alginate 5 units of D mannuronate completelly acetylated [periplasm] + 5 CoA [cytosol]. O Acetylation of Alginate  5 units   acetyl coa dependent, encoded by k141_50_162.
- Alginate 5 units of D mannuronate completelly acetylated [periplasm] → Alginate 5 units of D mannuronate completelly acetylated [extracellular space]. Alginate secretion  AlgE dependent, no gene assigned.